One subsystem of AGORA2 Peptoniphilus nov ERR2221395, a genome-scale metabolic model of Peptoniphilus nov ERR2221395, version 2.01: 43 reactions and 16 genes.
Reactions are grouped by the subsystem they have in other AGORA2 strains.

reaction | equation | compartment | EC | gene rule | PMID
CDP-glycerol polyglycerophosphate glycerophosphotransferase | N-Acetyl-beta-D-mannosaminyl-1,4-N-acetyl-D- glucosaminyldiphosphoundecaprenol + 45 CDPglycerol <=> 45 CMP + 45 proton + Prenol-45n teichoic acid | cytoplasm | - | - | -
D-alanine-polyphosphoribitol ligase | 45 D-alanine + 45 ATP + Prenol-45n teichoic acid => 45 AMP + 45 Water + 45 Diphosphate + Prenol-45n teichoic acid-alanine substituted | cytoplasm | - | - | -
Teichoic acid D-alanine substituted export | Peptidoglycan polymer (n-1 subunits) + Prenol-45n teichoic acid-alanine substituted <=> glycerol teichoic acid (n=45), linked, D-ala substituted + Undecaprenyl phosphate | cytoplasm | - | - | -
UDP-N-acetylglucosamine:undecaprenylphosphate N-acetylglucosamine -1-phosphate transferase | UDP-N-acetyl-alpha-D-glucosamine(2-) + Undecaprenyl phosphate => UMP + Undecaprenyl diphospho N-acetyl-glucosamine | cytoplasm | 2.7.8.33 | ERR2221395.contigs.RAST.CDS.1094 | -
Minor teichoic acid synthesis (n=30) | Water + 30 UDP-N-acetyl-D-galactosamine(2-) + 30 UDPglucose <=> minor teichoic acid (acetylgalactosamine glucose phosphate, n=30) + 30 UDP + 30 UMP | cytoplasm | - | - | -
phospho-N-acetylmuramoyl-pentapeptide-transferase (gamma-glutamate) | UDP-N-acetylmuramoyl-L-alanyl-gamma-D-glutamyl-L-lysyl-D-alanyl-D-alanine + Undecaprenyl phosphate => Undecaprenyl-diphospho-N-acetylmuramoyl-L-alanyl-gamma-D-glutamyl-L-lysyl-D-alanyl-D-alanine + UMP | cytoplasm | 2.7.8.13 | ERR2221395.contigs.RAST.CDS.1617 | -
UDP-N-acetylglucosamine-N-acetylmuramyl-(pentapeptide)pyrophosphoryl-undecaprenol N-acetylglucosamine transferase | Undecaprenyl-diphospho-N-acetylmuramoyl-L-alanyl-gamma-D-glutamyl-L-lysyl-D-alanyl-D-alanine + UDP-N-acetyl-alpha-D-glucosamine(2-) => proton + Undecaprenyl-diphospho-N-acetylmuramoyl-(N-acetylglucosamine)-L-alanyl-gamma-D-glutamyl-L-lysyl-D-alanyl-D-alanine + UDP | cytoplasm | 2.4.1.227 | ERR2221395.contigs.RAST.CDS.1620 | -
phospho-N-acetylmuramoyl-pentapeptide-transferase (meso-2,6-diaminopimelate) | Undecaprenyl phosphate + UDP-N-acetylmuramoyl-L-alanyl-D-glutamyl-meso-2,6-diaminopimeloyl-D-alanyl-D-alanine => Undecaprenyl-diphospho-N-acetylmuramoyl-L-alanyl-D-glutamyl-meso-2,6-diaminopimeloyl-D-alanyl-D-alanine + UMP | cytoplasm | 2.7.8.13 | ERR2221395.contigs.RAST.CDS.1617 | -
UDP-N-acetylglucosamine-N-acetylmuramyl-(pentapeptide)pyrophosphoryl-undecaprenol N-acetylglucosamine transferase | UDP-N-acetyl-alpha-D-glucosamine(2-) + Undecaprenyl-diphospho-N-acetylmuramoyl-L-alanyl-D-glutamyl-meso-2,6-diaminopimeloyl-D-alanyl-D-alanine => proton + Undecaprenyl-diphospho-N-acetylmuramoyl-(N-acetylglucosamine)-L-ala-D-glu-meso-2,6-diaminopimeloyl-D-ala-D-ala + UDP | cytoplasm | 2.4.1.227 | ERR2221395.contigs.RAST.CDS.1620 | -
Peptidoglycan subunit synthesis | Peptidoglycan polymer (n-1 subunits) + proton + Undecaprenyl-diphospho-N-acetylmuramoyl-(N-acetylglucosamine)-L-ala-D-glu-meso-2,6-diaminopimeloyl-D-ala-D-ala => Peptidoglycan polymer (n subunits) + Carbon dioxide + Undecaprenyl diphosphate | cytoplasm | - | ERR2221395.contigs.RAST.CDS.299 or ERR2221395.contigs.RAST.CDS.1605 | -
undecaprenyl-diphosphatase | Water + Undecaprenyl diphosphate => proton + hydrogenphosphate + Undecaprenyl phosphate | cytoplasm | 3.6.1.27 | ERR2221395.contigs.RAST.CDS.798 | -
Teichoic acid glucose substituted export | Peptidoglycan polymer (n-1 subunits) + Prenol-45n teichoic acid-glucose substituted <=> glycerol teichoic acid (n=45), linked, glucose substituted + Undecaprenyl phosphate | cytoplasm | - | - | -
Teichoic acid unsubstituted export | Peptidoglycan polymer (n-1 subunits) + Prenol-45n teichoic acid <=> glycerol teichoic acid (n=45), linked, unsubstituted + Undecaprenyl phosphate | cytoplasm | - | - | -
Polyglycerol-phosphate alpha-glucosyltransferase | Prenol-45n teichoic acid + 45 UDPglucose <=> 45 proton + Prenol-45n teichoic acid-glucose substituted + 45 UDP | cytoplasm | - | ERR2221395.contigs.RAST.CDS.70 | -
glucosamine-1-phosphate N-acetyltransferase | Acetyl-CoA + D-Glucosamine 1-phosphate => N-Acetyl-D-glucosamine 1-phosphate + Coenzyme A + proton | cytoplasm | 2.3.1.157 | ERR2221395.contigs.RAST.CDS.351 and ERR2221395.contigs.RAST.CDS.351 | -
Hexadecanoyl(palmitoyl)-glycerol-3-phosphate O-acyltransferase | Glycerol 3-phosphate + fa6coa,Iso-C16:0 CoA Isohexadecanoyl-CoA <=> 1-hexadecanoyl-sn-glycerol 3-phosphate + Coenzyme A | cytoplasm | - | ERR2221395.contigs.RAST.CDS.1526 and ERR2221395.contigs.RAST.CDS.1447 | -
phosphoglucosamine mutase | D-Glucosamine 1-phosphate <=> D-Glucosamine 6-phosphate | cytoplasm | 5.4.2.10 | ERR2221395.contigs.RAST.CDS.1218 | -
Stearoyl-glycerol-3-phosphate O-acyltransferase | Glycerol 3-phosphate + Stearoyl-CoA (n-C18:0CoA) => 1-octadecanoyl-sn-glycerol 3-phosphate + Coenzyme A | cytoplasm | - | ERR2221395.contigs.RAST.CDS.1526 and ERR2221395.contigs.RAST.CDS.1447 | -
Tetradecanoyl-CoA(myristoyl)-glycerol-3-phosphate O-acyltransferase | Glycerol 3-phosphate + Tetradecanoyl-CoA (n-C14:0CoA) <=> 1-tetradecanoyl-sn-glycerol 3-phosphate + Coenzyme A | cytoplasm | - | ERR2221395.contigs.RAST.CDS.1526 and ERR2221395.contigs.RAST.CDS.1447 | -
Myristoyl-lipoteichoic acid synthesis n=24 linked glucose substituted | Myristoyllipoteichoic acid (n=24), linked, unsubstituted + 24 UDPglucose <=> 24 proton + Myristoyllipoteichoic acid (n=24), linked, glucose substituted + 24 UDP | cytoplasm | - | ERR2221395.contigs.RAST.CDS.70 | -
Palmitoyl-lipoteichoic acid synthesis n=24 linked glucose substituted | Palmitoyllipoteichoic acid (n=24), linked, unsubstituted + 24 UDPglucose <=> 24 proton + Palmitoyllipoteichoic acid (n=24), linked, glucose substituted + 24 UDP | cytoplasm | - | ERR2221395.contigs.RAST.CDS.70 | -
Stearoyl-lipoteichoic acsd synthesis n=24 linked glucose substituted | Stearoyllipoteichoic acid (n=24), linked, unsubstituted + 24 UDPglucose <=> 24 proton + Stearoyllipoteichoic acid (n=24), linked, glucose substituted + 24 UDP | cytoplasm | - | ERR2221395.contigs.RAST.CDS.70 | -
Anteisopentadecanoyl-lipoteichoic acid synthesis n=24 linked glucose substituted | Anteisopentadecanoyllipoteichoic acid (n=24), linked, unsubstituted + 24 UDPglucose <=> Anteisopentadecanoyllipoteichoic acid (n=24), linked, glucose substituted + 24 proton + 24 UDP | cytoplasm | - | ERR2221395.contigs.RAST.CDS.70 | -
Anteisoheptadecanoyl-lipoteichoic acid synthesis n=24 linked glucose substituted | Anteisoheptadecanoyllipoteichoic acid (n=24), linked, unsubstituted + 24 UDPglucose <=> Anteisoheptadecanoyllipoteichoic acid (n=24), linked, glucose substituted + 24 proton + 24 UDP | cytoplasm | - | ERR2221395.contigs.RAST.CDS.70 | -
Isotetradecanoyl-lipoteichoic acid synthesis n=24 linked glucose substituted | Isotetradecanoyllipoteichoic acid (n=24), linked, unsubstituted + 24 UDPglucose <=> 24 proton + Isotetradecanoyllipoteichoic acid (n=24), linked, glucose substituted + 24 UDP | cytoplasm | - | ERR2221395.contigs.RAST.CDS.70 | -
Isopentadecanoyl-lipoteichoic acid synthesis n=24 linked glucose substituted | Isopentadecanoyllipoteichoic acid (n=24), linked, unsubstituted + 24 UDPglucose <=> 24 proton + Isopentadecanoyllipoteichoic acid (n=24), linked, glucose substituted + 24 UDP | cytoplasm | - | ERR2221395.contigs.RAST.CDS.70 | -
Isohexadecanoyl-lipoteichoic acid synthesis n=24 linked glucose substituted | Isohexadecanoyllipoteichoic acid (n=24), linked, unsubstituted + 24 UDPglucose <=> 24 proton + Isohexadecanoyllipoteichoic acid (n=24), linked, glucose substituted + 24 UDP | cytoplasm | - | ERR2221395.contigs.RAST.CDS.70 | -
Isoheptadecanoyl-lipoteichoic acid synthesis n=24 linked glucose substituted | Isoheptadecanoyllipoteichoic acid (n=24), linked, unsubstituted + 24 UDPglucose <=> 24 proton + Isoheptadecanoyllipoteichoic acid (n=24), linked, glucose substituted + 24 UDP | cytoplasm | - | ERR2221395.contigs.RAST.CDS.70 | -
myristoyl-lipoteichoic acid synthesis (n=24), linked, N-acetylglucosamine substituted | Myristoyllipoteichoic acid (n=24), linked, unsubstituted + 24 UDP-N-acetyl-alpha-D-glucosamine(2-) <=> 24 proton + Myristoyllipoteichoic acid (n=24), linked, N-acetyl-D-glucosamine + 24 UDP | cytoplasm | 2.7.8.- | ERR2221395.contigs.RAST.CDS.1094 | -
palmitoyl-lipoteichoic acid synthesis (n=24), linked, N-acetylglucosamine substituted | Palmitoyllipoteichoic acid (n=24), linked, unsubstituted + 24 UDP-N-acetyl-alpha-D-glucosamine(2-) <=> 24 proton + Palmitoyllipoteichoic acid (n=24), linked, N-acetyl-D-glucosamine + 24 UDP | cytoplasm | 2.7.8.- | ERR2221395.contigs.RAST.CDS.1094 | -
stearoyl-lipoteichoic acid synthesis (n=24), linked, N-acetylglucosamine substituted | Stearoyllipoteichoic acid (n=24), linked, unsubstituted + 24 UDP-N-acetyl-alpha-D-glucosamine(2-) <=> 24 proton + Stearoyllipoteichoic acid (n=24), linked, N-acetyl-D-glucosamine + 24 UDP | cytoplasm | 2.7.8.- | ERR2221395.contigs.RAST.CDS.1094 | -
anteisopentadecanoyl-lipoteichoic acid synthesis (n=24), linked, N-acetylglucosamine substituted | Anteisopentadecanoyllipoteichoic acid (n=24), linked, unsubstituted + 24 UDP-N-acetyl-alpha-D-glucosamine(2-) <=> Anteisopentadecanoyllipoteichoic acid (n=24), linked, N-acetyl-D-glucosamine + 24 proton + 24 UDP | cytoplasm | 2.7.8.- | ERR2221395.contigs.RAST.CDS.1094 | -
anteisoheptadecanoyl-lipoteichoic acid synthesis (n=24), linked, N-acetylglucosamine substituted | Anteisoheptadecanoyllipoteichoic acid (n=24), linked, unsubstituted + 24 UDP-N-acetyl-alpha-D-glucosamine(2-) <=> Anteisoheptadecanoyllipoteichoic acid (n=24), linked, N-acetyl-D-glucosamine + 24 proton + 24 UDP | cytoplasm | 2.7.8.- | ERR2221395.contigs.RAST.CDS.1094 | -
isotetradecanoyl-lipoteichoic acid synthesis (n=24), linked, N-acetylglucosamine substituted | Isotetradecanoyllipoteichoic acid (n=24), linked, unsubstituted + 24 UDP-N-acetyl-alpha-D-glucosamine(2-) <=> 24 proton + Isotetradecanoyllipoteichoic acid (n=24), linked, N-acetyl-D-glucosamine + 24 UDP | cytoplasm | 2.7.8.- | ERR2221395.contigs.RAST.CDS.1094 | -
isopentadecanoyl-lipoteichoic acid synthesis (n=24), linked, N-acetylglucosamine substituted | Isopentadecanoyllipoteichoic acid (n=24), linked, unsubstituted + 24 UDP-N-acetyl-alpha-D-glucosamine(2-) <=> 24 proton + Isopentadecanoyllipoteichoic acid (n=24), linked, N-acetyl-D-glucosamine + 24 UDP | cytoplasm | 2.7.8.- | ERR2221395.contigs.RAST.CDS.1094 | -
isohexadecanoyl-lipoteichoic acid synthesis (n=24), linked, N-acetylglucosamine substituted | Isohexadecanoyllipoteichoic acid (n=24), linked, unsubstituted + 24 UDP-N-acetyl-alpha-D-glucosamine(2-) <=> 24 proton + Isohexadecanoyllipoteichoic acid (n=24), linked, N-acetyl-D-glucosamine + 24 UDP | cytoplasm | 2.7.8.- | ERR2221395.contigs.RAST.CDS.1094 | -
isoheptadecanoyl-lipoteichoic acid synthesis (n=24), linked, N-acetylglucosamine substituted | Isoheptadecanoyllipoteichoic acid (n=24), linked, unsubstituted + 24 UDP-N-acetyl-alpha-D-glucosamine(2-) <=> 24 proton + Isoheptadecanoyllipoteichoic acid (n=24), linked, N-acetyl-D-glucosamine + 24 UDP | cytoplasm | 2.7.8.- | ERR2221395.contigs.RAST.CDS.1094 | -
UDP-N-acetylenolpyruvoylglucosamine reductase | proton + Nicotinamide adenine dinucleotide phosphate - reduced + UDP-N-acetyl-3-O-(1-carboxyvinyl)-D-glucosamine => Nicotinamide adenine dinucleotide phosphate + UDP-N-acetylmuramate | cytoplasm | 1.1.1.158 | ERR2221395.contigs.RAST.CDS.1016 | -
UDP-N-acetylmuramoyl-L-alanine synthetase | L-alanine + ATP + UDP-N-acetylmuramate => ADP + proton + hydrogenphosphate + UDP-N-acetylmuramoyl-L-alanine | cytoplasm | 6.3.2.8 | ERR2221395.contigs.RAST.CDS.377 | -
UDP-N-acetylmuramoyl-L-alanyl-D-glutamate synthetase | ATP + D-Glutamate + UDP-N-acetylmuramoyl-L-alanine => ADP + proton + hydrogenphosphate + UDP-N-acetylmuramoyl-L-alanyl-D-glutamate | cytoplasm | 6.3.2.9 | ERR2221395.contigs.RAST.CDS.1618 | -
UDP-N-acetylmuramoyl-L-alanyl-D-glutamyl-meso-2,6-diaminopimelate synthetase | meso-2,6-Diaminoheptanedioate + ATP + UDP-N-acetylmuramoyl-L-alanyl-D-glutamate => ADP + proton + hydrogenphosphate + UDP-N-acetylmuramoyl-L-alanyl-D-gamma-glutamyl-meso-2,6-diaminopimelate | cytoplasm | 6.3.2.13 | ERR2221395.contigs.RAST.CDS.1558 | -
UDP-N-acetylmuramoyl-L-alanyl-D-glutamyl-meso-2,6-diaminopimeloyl-D-alanyl-D-alanine synthetase | D-Alanyl-D-alanine + ATP + UDP-N-acetylmuramoyl-L-alanyl-D-gamma-glutamyl-meso-2,6-diaminopimelate => ADP + proton + hydrogenphosphate + UDP-N-acetylmuramoyl-L-alanyl-D-glutamyl-meso-2,6-diaminopimeloyl-D-alanyl-D-alanine | cytoplasm | 6.3.2.15 | - | -
Undecaprenyl diphosphate synthase | Farnesyl diphosphate + 8 Isopentenyl diphosphate => 8 Diphosphate + Undecaprenyl diphosphate | cytoplasm | 2.5.1.31 | ERR2221395.contigs.RAST.CDS.604 | -

Subsystem: Cell wall biosynthesis